Bacterial chemotaxis - Listeria monocytogenes Lm60 (serotype 1/2a)
KEGG pathway lmom02030
Organism: Listeria monocytogenes Lm60 (serotype 1/2a) (Prokaryotes > Bacteria > Bacilli > Listeria)
Projected from a reference pathway through KEGG orthologs, so not all of it need apply to this organism.
Class: Cellular Processes > Cell motility

Chemotaxis is the process by which cells sense chemical gradients in their environment and then move towards more favorable conditions. In chemotaxis, events at the receptors control autophosphorylation of the CheA histidine kinase, and the phosphohistidine is the substrate for the response regulator CheY, which catalyzes the transfer of the phosphoryl group to a conserved aspartate. The resulting CheY-P can interact with the switch mechanism in the motor. This interaction causes a change in behavior, such as in direction or speed of rotation of flagella.

Interactions and regulation (reference wiring, genes placed by orthology):
* Key: -> activation, -| inhibition, => induced expression, =| repressed expression, --- binding, -+- dissociation, ..> indirect effect, -/- lost interaction, ... state change.
* IJ09_06865 [cheA] -> IJ09_06870 [cheY]; IJ09_06880 [cheV] (phosphorylation)
* IJ09_06870 [cheY] ..> the complex of IJ09_06825 [fliN]/IJ09_06835 [fliN]/IJ09_06860 [fliN] + IJ09_06830 [fliM] + IJ09_06755 [fliG]
* the complex of IJ09_06825 [fliN]/IJ09_06835 [fliN]/IJ09_06860 [fliN] + IJ09_06830 [fliM] + IJ09_06755 [fliG] ..> the complex of IJ09_06900 [motA] + IJ09_06895 [motB]
* IJ09_06910 [cheR] -> IJ09_06710 [mcp] (methylation, inhibition)
* IJ09_06710 [mcp] -> IJ09_06865 [cheA]
* IJ09_06825 [fliN]/IJ09_06835 [fliN]/IJ09_06860 [fliN] -| IJ09_06870 [cheY] (dephosphorylation)

Genes:
* IJ09_06710: chemotaxis protein [K03406]
* IJ09_06865: chemotaxis protein CheA [K03407; EC 2.7.13.3]
* IJ09_06870: chemotaxis protein CheY [K03413]
* IJ09_06880: chemotaxis protein CheV [K03415]
* IJ09_06910: chemotaxis protein CheR [K00575; EC 2.1.1.80]
* IJ09_06755: flagellar motor switch protein FliG [K02410]
* IJ09_06830: flagellar motor switch protein FliM [K02416]
* IJ09_06825: flagellar motor switch protein FliN [K02417]
* IJ09_06835: flagellar motor switch protein [K02417]
* IJ09_06860: flagellar motor switch protein FliN [K02417]
* IJ09_06900: flagellar motor protein MotA [K02556]
* IJ09_06895: chemotaxis protein MotB [K02557]
